A KEGG organism pathway
Organism: Mammaliicoccus sciuri (Prokaryotes > Bacteria > Bacilli > Mammaliicoccus)
Genes are placed on KEGG's reference pathway by orthology. The organism may not use every step.

[Reaction sequence 1]
1. Acetyl-[acyl-carrier protein] + Malonyl-[acyl-carrier protein] => Acetoacetyl-[acp]. Acetyl-[acyl-carrier protein] + Malonyl-[acyl-carrier protein] <=> Acetoacetyl-[acp] + CO2 + Acyl-carrier protein (R04355, EC 2.3.1.179). Catalysed by 3-oxoacyl-[acyl-carrier-protein] synthase II: fabF (CEP64_08775).
2. Acetoacetyl-[acp] => (3R)-3-Hydroxybutanoyl-[acyl-carrier protein]. (3R)-3-Hydroxybutanoyl-[acyl-carrier protein] + NADP+ <=> Acetoacetyl-[acp] + NADPH + H+ (R04533, EC 1.1.1.100). Catalysed by 3-oxoacyl-[acyl-carrier protein] reductase: CEP64_00135, CEP64_07050, CEP64_07360.
3. (3R)-3-Hydroxybutanoyl-[acyl-carrier protein] => But-2-enoyl-[acyl-carrier protein]. (3R)-3-Hydroxybutanoyl-[acyl-carrier protein] <=> But-2-enoyl-[acyl-carrier protein] + H2O (R04428, EC 4.2.1.59). Catalysed by 3-hydroxyacyl-[acyl-carrier-protein] dehydratase: fabZ (CEP64_02890).
4. But-2-enoyl-[acyl-carrier protein] => Butyryl-[acp]. Butyryl-[acp] + NAD+ <=> But-2-enoyl-[acyl-carrier protein] + NADH + H+ (R04429, EC 1.3.1.9). Catalysed by enoyl-[acyl-carrier protein] reductase I: fabI (CEP64_08655). Alternatively: Butyryl-[acp] + NADP+ <=> But-2-enoyl-[acyl-carrier protein] + NADPH + H+ (R04430, EC 1.3.1.10). Catalysed by enoyl-[acyl-carrier protein] reductase I: fabI.
5. Butyryl-[acp] + Malonyl-[acyl-carrier protein] => 3-Oxohexanoyl-[acp]. Butyryl-[acp] + Malonyl-[acyl-carrier protein] <=> 3-Oxohexanoyl-[acp] + CO2 + Acyl-carrier protein (R04952, EC 2.3.1.179). Catalysed by 3-oxoacyl-[acyl-carrier-protein] synthase II: fabF.
6. 3-Oxohexanoyl-[acp] => (3R)-3-Hydroxyhexanoyl-[acyl-carrier protein]. (3R)-3-Hydroxyhexanoyl-[acyl-carrier protein] + NADP+ <=> 3-Oxohexanoyl-[acp] + NADPH + H+ (R04953, EC 1.1.1.100). Catalysed by 3-oxoacyl-[acyl-carrier protein] reductase: CEP64_00135, CEP64_07050, CEP64_07360.
7. (3R)-3-Hydroxyhexanoyl-[acyl-carrier protein] => trans-Hex-2-enoyl-[acp]. (3R)-3-Hydroxyhexanoyl-[acyl-carrier protein] <=> trans-Hex-2-enoyl-[acp] + H2O (R04954, EC 4.2.1.59). Catalysed by 3-hydroxyacyl-[acyl-carrier-protein] dehydratase: fabZ.
8. trans-Hex-2-enoyl-[acp] => Hexanoyl-[acp]. Hexanoyl-[acp] + NAD+ <=> trans-Hex-2-enoyl-[acp] + NADH + H+ (R04955, EC 1.3.1.9). Catalysed by enoyl-[acyl-carrier protein] reductase I: fabI. Alternatively: Hexanoyl-[acp] + NADP+ <=> trans-Hex-2-enoyl-[acp] + NADPH + H+ (R04956, EC 1.3.1.10). Catalysed by enoyl-[acyl-carrier protein] reductase I: fabI.
9. Hexanoyl-[acp] + Malonyl-[acyl-carrier protein] => 3-Oxooctanoyl-[acp]. Hexanoyl-[acp] + Malonyl-[acyl-carrier protein] <=> 3-Oxooctanoyl-[acp] + CO2 + Acyl-carrier protein (R04957, EC 2.3.1.179). Catalysed by 3-oxoacyl-[acyl-carrier-protein] synthase II: fabF.
10. 3-Oxooctanoyl-[acp] => (3R)-3-Hydroxyoctanoyl-[acyl-carrier protein]. (3R)-3-Hydroxyoctanoyl-[acyl-carrier protein] + NADP+ <=> 3-Oxooctanoyl-[acp] + NADPH + H+ (R04536, EC 1.1.1.100). Catalysed by 3-oxoacyl-[acyl-carrier protein] reductase: CEP64_00135, CEP64_07050, CEP64_07360.
11. (3R)-3-Hydroxyoctanoyl-[acyl-carrier protein] => trans-Oct-2-enoyl-[acp]. (3R)-3-Hydroxyoctanoyl-[acyl-carrier protein] <=> trans-Oct-2-enoyl-[acp] + H2O (R04537, EC 4.2.1.59). Catalysed by 3-hydroxyacyl-[acyl-carrier-protein] dehydratase: fabZ.
12. trans-Oct-2-enoyl-[acp] => Octanoyl-[acp]. Octanoyl-[acp] + NAD+ <=> trans-Oct-2-enoyl-[acp] + NADH + H+ (R04958, EC 1.3.1.9). Catalysed by enoyl-[acyl-carrier protein] reductase I: fabI. Alternatively: Octanoyl-[acp] + NADP+ <=> trans-Oct-2-enoyl-[acp] + NADPH + H+ (R04959, EC 1.3.1.10). Catalysed by enoyl-[acyl-carrier protein] reductase I: fabI.
13. Octanoyl-[acp] + Malonyl-[acyl-carrier protein] => 3-Oxodecanoyl-[acp]. Octanoyl-[acp] + Malonyl-[acyl-carrier protein] <=> 3-Oxodecanoyl-[acp] + CO2 + Acyl-carrier protein (R04960, EC 2.3.1.179). Catalysed by 3-oxoacyl-[acyl-carrier-protein] synthase II: fabF.
14. 3-Oxodecanoyl-[acp] => (3R)-3-Hydroxydecanoyl-[acyl-carrier protein]. (3R)-3-Hydroxydecanoyl-[acyl-carrier protein] + NADP+ <=> 3-Oxodecanoyl-[acp] + NADPH (R04534, EC 1.1.1.100). Catalysed by 3-oxoacyl-[acyl-carrier protein] reductase: CEP64_00135, CEP64_07050, CEP64_07360.
15. (3R)-3-Hydroxydecanoyl-[acyl-carrier protein] => trans-Dec-2-enoyl-[acp]. (3R)-3-Hydroxydecanoyl-[acyl-carrier protein] <=> trans-Dec-2-enoyl-[acp] + H2O (R04535, EC 4.2.1.59). Catalysed by 3-hydroxyacyl-[acyl-carrier-protein] dehydratase: fabZ.
16. trans-Dec-2-enoyl-[acp] => Decanoyl-[acp]. Decanoyl-[acp] + NAD+ <=> trans-Dec-2-enoyl-[acp] + NADH + H+ (R04961, EC 1.3.1.9). Catalysed by enoyl-[acyl-carrier protein] reductase I: fabI. Alternatively: Decanoyl-[acp] + NADP+ <=> trans-Dec-2-enoyl-[acp] + NADPH + H+ (R04962, EC 1.3.1.10). Catalysed by enoyl-[acyl-carrier protein] reductase I: fabI.
17. Decanoyl-[acp] + Malonyl-[acyl-carrier protein] => 3-Oxododecanoyl-[acp]. Decanoyl-[acp] + Malonyl-[acyl-carrier protein] <=> 3-Oxododecanoyl-[acp] + CO2 + Acyl-carrier protein (R04963, EC 2.3.1.179). Catalysed by 3-oxoacyl-[acyl-carrier-protein] synthase II: fabF.
18. 3-Oxododecanoyl-[acp] => (3R)-3-Hydroxydodecanoyl-[acyl-carrier protein]. (3R)-3-Hydroxydodecanoyl-[acyl-carrier protein] + NADP+ <=> 3-Oxododecanoyl-[acp] + NADPH + H+ (R04964, EC 1.1.1.100). Catalysed by 3-oxoacyl-[acyl-carrier protein] reductase: CEP64_00135, CEP64_07050, CEP64_07360.
19. (3R)-3-Hydroxydodecanoyl-[acyl-carrier protein] => trans-Dodec-2-enoyl-[acp]. (3R)-3-Hydroxydodecanoyl-[acyl-carrier protein] <=> trans-Dodec-2-enoyl-[acp] + H2O (R04965, EC 4.2.1.59). Catalysed by 3-hydroxyacyl-[acyl-carrier-protein] dehydratase: fabZ.
20. trans-Dodec-2-enoyl-[acp] => Dodecanoyl-[acyl-carrier protein]. Dodecanoyl-[acyl-carrier protein] + NAD+ <=> trans-Dodec-2-enoyl-[acp] + NADH + H+ (R04724, EC 1.3.1.9). Catalysed by enoyl-[acyl-carrier protein] reductase I: fabI. Alternatively: Dodecanoyl-[acyl-carrier protein] + NADP+ <=> trans-Dodec-2-enoyl-[acp] + NADPH + H+ (R04725, EC 1.3.1.10). Catalysed by enoyl-[acyl-carrier protein] reductase I: fabI.
21. Dodecanoyl-[acyl-carrier protein] + Malonyl-[acyl-carrier protein] => 3-Oxotetradecanoyl-[acp]. Dodecanoyl-[acyl-carrier protein] + Malonyl-[acyl-carrier protein] <=> 3-Oxotetradecanoyl-[acp] + CO2 + Acyl-carrier protein (R04726, EC 2.3.1.179). Catalysed by 3-oxoacyl-[acyl-carrier-protein] synthase II: fabF.
22. 3-Oxotetradecanoyl-[acp] => (3R)-3-Hydroxytetradecanoyl-[acyl-carrier protein]. (3R)-3-Hydroxytetradecanoyl-[acyl-carrier protein] + NADP+ <=> 3-Oxotetradecanoyl-[acp] + NADPH + H+ (R04566, EC 1.1.1.100). Catalysed by 3-oxoacyl-[acyl-carrier protein] reductase: CEP64_00135, CEP64_07050, CEP64_07360.
23. (3R)-3-Hydroxytetradecanoyl-[acyl-carrier protein] => trans-Tetradec-2-enoyl-[acp]. (3R)-3-Hydroxytetradecanoyl-[acyl-carrier protein] <=> trans-Tetradec-2-enoyl-[acp] + H2O (R04568, EC 4.2.1.59). Catalysed by 3-hydroxyacyl-[acyl-carrier-protein] dehydratase: fabZ.
24. trans-Tetradec-2-enoyl-[acp] => Tetradecanoyl-[acp]. Tetradecanoyl-[acp] + NAD+ <=> trans-Tetradec-2-enoyl-[acp] + NADH + H+ (R04966, EC 1.3.1.9). Catalysed by enoyl-[acyl-carrier protein] reductase I: fabI. Alternatively: Tetradecanoyl-[acp] + NADP+ <=> trans-Tetradec-2-enoyl-[acp] + NADPH + H+ (R04967, EC 1.3.1.10). Catalysed by enoyl-[acyl-carrier protein] reductase I: fabI.
25. Tetradecanoyl-[acp] + Malonyl-[acyl-carrier protein] => 3-Oxohexadecanoyl-[acp]. Tetradecanoyl-[acp] + Malonyl-[acyl-carrier protein] <=> 3-Oxohexadecanoyl-[acp] + CO2 + Acyl-carrier protein (R04968, EC 2.3.1.179). Catalysed by 3-oxoacyl-[acyl-carrier-protein] synthase II: fabF.
26. 3-Oxohexadecanoyl-[acp] => (3R)-3-Hydroxypalmitoyl-[acyl-carrier protein]. (3R)-3-Hydroxypalmitoyl-[acyl-carrier protein] + NADP+ <=> 3-Oxohexadecanoyl-[acp] + NADPH + H+ (R04543, EC 1.1.1.100). Catalysed by 3-oxoacyl-[acyl-carrier protein] reductase: CEP64_00135, CEP64_07050, CEP64_07360.
27. (3R)-3-Hydroxypalmitoyl-[acyl-carrier protein] => trans-Hexadec-2-enoyl-[acp]. (3R)-3-Hydroxypalmitoyl-[acyl-carrier protein] <=> trans-Hexadec-2-enoyl-[acp] + H2O (R04544, EC 4.2.1.59). Catalysed by 3-hydroxyacyl-[acyl-carrier-protein] dehydratase: fabZ.
28. trans-Hexadec-2-enoyl-[acp] => Hexadecanoyl-[acp]. Hexadecanoyl-[acp] + NAD+ <=> trans-Hexadec-2-enoyl-[acp] + NADH + H+ (R04969, EC 1.3.1.9). Catalysed by enoyl-[acyl-carrier protein] reductase I: fabI. Alternatively: Hexadecanoyl-[acp] + NADP+ <=> trans-Hexadec-2-enoyl-[acp] + NADPH + H+ (R04970, EC 1.3.1.10). Catalysed by enoyl-[acyl-carrier protein] reductase I: fabI.

[Reaction sequence 2 (genes listed for only part of it)]
1. Acetyl-CoA => Malonyl-CoA. ATP + Acetyl-CoA + HCO3- <=> ADP + Orthophosphate + Malonyl-CoA (R00742, EC 6.4.1.2). Catalysed by acetyl-CoA carboxylase, biotin carboxylase subunit: accC (CEP64_05240), accC (CEP64_05680); acetyl-CoA carboxylase carboxyl transferase subunit alpha: CEP64_04805; acetyl-CoA carboxylase carboxyl transferase subunit beta: CEP64_04800; acetyl-CoA carboxylase biotin carboxyl carrier protein: CEP64_05235, accB (CEP64_05675).
2. Malonyl-CoA => Malonyl-[acyl-carrier protein]. Malonyl-CoA + Acyl-carrier protein <=> CoA + Malonyl-[acyl-carrier protein] (R01626, EC 2.3.1.39). Catalysed by [acyl-carrier-protein] S-malonyltransferase: fabD (CEP64_07365).
3. From the substrate of step 1: Acetyl-CoA => Acetyl-[acyl-carrier protein]. Reaction R01624. No gene is listed for this step.
4. Acetyl-[acyl-carrier protein] + Malonyl-[acyl-carrier protein] => Acetoacetyl-[acp]. Reaction R04355 (fabF), as in step 1 of reaction sequence 1.
Alternative to steps 3-4: Acetyl-CoA + Malonyl-[acyl-carrier protein] => Acetoacetyl-[acp]. Acetyl-CoA + Malonyl-[acyl-carrier protein] <=> Acetoacetyl-[acp] + CoA + CO2 (R10707, EC 2.3.1.180). Catalysed by 3-oxoacyl-[acyl-carrier-protein] synthase III: CEP64_08780.

[Reaction sequence 3 (genes listed for only part of it)]
1. Palmitoyl-CoA => trans-Hexadec-2-enoyl-CoA. Reaction R01279. No gene is listed for this step.
2. trans-Hexadec-2-enoyl-CoA <=> (S)-3-Hydroxyhexadecanoyl-CoA. (S)-3-Hydroxyhexadecanoyl-CoA <=> trans-Hexadec-2-enoyl-CoA + H2O (R04738, EC 4.2.1.17). Catalysed by enoyl-CoA hydratase: CEP64_07780.
3. (S)-3-Hydroxyhexadecanoyl-CoA <=> 3-Oxopalmitoyl-CoA. (S)-3-Hydroxyhexadecanoyl-CoA + NAD+ <=> 3-Oxopalmitoyl-CoA + NADH + H+ (R04737, EC 1.1.1.35). Catalysed by 3-hydroxyacyl-CoA dehydrogenase: CEP64_00195.
4. 3-Oxopalmitoyl-CoA <=> Tetradecanoyl-CoA + Acetyl-CoA. Tetradecanoyl-CoA + Acetyl-CoA <=> CoA + 3-Oxopalmitoyl-CoA (R03991, EC 2.3.1.16). Catalysed by acetyl-CoA acyltransferase: CEP64_00200.
5. Tetradecanoyl-CoA => trans-Tetradec-2-enoyl-CoA. Reaction R03990. No gene is listed for this step.
6. trans-Tetradec-2-enoyl-CoA <=> (S)-3-Hydroxytetradecanoyl-CoA. (S)-3-Hydroxytetradecanoyl-CoA <=> trans-Tetradec-2-enoyl-CoA + H2O (R04740, EC 4.2.1.17). Catalysed by enoyl-CoA hydratase: CEP64_07780.
7. (S)-3-Hydroxytetradecanoyl-CoA <=> 3-Oxotetradecanoyl-CoA. (S)-3-Hydroxytetradecanoyl-CoA + NAD+ <=> 3-Oxotetradecanoyl-CoA + NADH (R04739, EC 1.1.1.35). Catalysed by 3-hydroxyacyl-CoA dehydrogenase: CEP64_00195.
8. 3-Oxotetradecanoyl-CoA <=> Lauroyl-CoA + Acetyl-CoA. Lauroyl-CoA + Acetyl-CoA <=> CoA + 3-Oxotetradecanoyl-CoA (R03858, EC 2.3.1.16). Catalysed by acetyl-CoA acyltransferase: CEP64_00200.
9. Lauroyl-CoA => 2-trans-Dodecenoyl-CoA. Reaction R03857. No gene is listed for this step.
10. 2-trans-Dodecenoyl-CoA <=> (S)-3-Hydroxydodecanoyl-CoA. (S)-3-Hydroxydodecanoyl-CoA <=> 2-trans-Dodecenoyl-CoA + H2O (R04170, EC 4.2.1.17). Catalysed by enoyl-CoA hydratase: CEP64_07780.
11. (S)-3-Hydroxydodecanoyl-CoA <=> 3-Oxododecanoyl-CoA. (S)-3-Hydroxydodecanoyl-CoA + NAD+ <=> 3-Oxododecanoyl-CoA + NADH + H+ (R04741, EC 1.1.1.35). Catalysed by 3-hydroxyacyl-CoA dehydrogenase: CEP64_00195.
12. 3-Oxododecanoyl-CoA <=> Decanoyl-CoA + Acetyl-CoA. Decanoyl-CoA + Acetyl-CoA <=> CoA + 3-Oxododecanoyl-CoA (R04742, EC 2.3.1.16). Catalysed by acetyl-CoA acyltransferase: CEP64_00200.
13. Decanoyl-CoA => trans-Dec-2-enoyl-CoA. Reaction R04754. No gene is listed for this step.
14. trans-Dec-2-enoyl-CoA <=> (S)-Hydroxydecanoyl-CoA. (S)-Hydroxydecanoyl-CoA <=> trans-Dec-2-enoyl-CoA + H2O (R04744, EC 4.2.1.17). Catalysed by enoyl-CoA hydratase: CEP64_07780.
15. (S)-Hydroxydecanoyl-CoA <=> 3-Oxodecanoyl-CoA. (S)-Hydroxydecanoyl-CoA + NAD+ <=> 3-Oxodecanoyl-CoA + NADH + H+ (R04743, EC 1.1.1.35). Catalysed by 3-hydroxyacyl-CoA dehydrogenase: CEP64_00195.
16. 3-Oxodecanoyl-CoA <=> Octanoyl-CoA + Acetyl-CoA. Octanoyl-CoA + Acetyl-CoA <=> CoA + 3-Oxodecanoyl-CoA (R03778, EC 2.3.1.16). Catalysed by acetyl-CoA acyltransferase: CEP64_00200.
17. Octanoyl-CoA => trans-Oct-2-enoyl-CoA. Reaction R03777. No gene is listed for this step.
18. trans-Oct-2-enoyl-CoA <=> (S)-3-Hydroxyoctanoyl-CoA. (S)-3-Hydroxyoctanoyl-CoA <=> trans-Oct-2-enoyl-CoA + H2O (R04746, EC 4.2.1.17). Catalysed by enoyl-CoA hydratase: CEP64_07780.
19. (S)-3-Hydroxyoctanoyl-CoA <=> 3-Oxooctanoyl-CoA. (S)-3-Hydroxyoctanoyl-CoA + NAD+ <=> 3-Oxooctanoyl-CoA + NADH + H+ (R04745, EC 1.1.1.35). Catalysed by 3-hydroxyacyl-CoA dehydrogenase: CEP64_00195.
20. 3-Oxooctanoyl-CoA <=> Hexanoyl-CoA + Acetyl-CoA. Hexanoyl-CoA + Acetyl-CoA <=> CoA + 3-Oxooctanoyl-CoA (R04747, EC 2.3.1.16). Catalysed by acetyl-CoA acyltransferase: CEP64_00200.
21. Hexanoyl-CoA => trans-Hex-2-enoyl-CoA. Reaction R04751. No gene is listed for this step.
22. trans-Hex-2-enoyl-CoA <=> (S)-Hydroxyhexanoyl-CoA. Reaction R04749. No gene is listed for this step.
23. (S)-Hydroxyhexanoyl-CoA <=> 3-Oxohexanoyl-CoA. (S)-Hydroxyhexanoyl-CoA + NAD+ <=> 3-Oxohexanoyl-CoA + NADH + H+ (R04748, EC 1.1.1.35). Catalysed by 3-hydroxyacyl-CoA dehydrogenase: CEP64_00195.
24. 3-Oxohexanoyl-CoA <=> Butanoyl-CoA + Acetyl-CoA. Acetyl-CoA + Butanoyl-CoA <=> CoA + 3-Oxohexanoyl-CoA (R01177, EC 2.3.1.16, 2.3.1.9). Catalysed by acetyl-CoA C-acetyltransferase: CEP64_08400, CEP64_13565; acetyl-CoA acyltransferase: CEP64_00200.
25. Butanoyl-CoA <=> Crotonoyl-CoA. Reaction R01175. No gene is listed for this step.
26. Crotonoyl-CoA <=> (S)-3-Hydroxybutanoyl-CoA. (S)-3-Hydroxybutanoyl-CoA <=> Crotonoyl-CoA + H2O (R03026, EC 4.2.1.17). Catalysed by enoyl-CoA hydratase: CEP64_07780.
27. (S)-3-Hydroxybutanoyl-CoA <=> Acetoacetyl-CoA. (S)-3-Hydroxybutanoyl-CoA + NAD+ <=> Acetoacetyl-CoA + NADH + H+ (R01975, EC 1.1.1.35). Catalysed by 3-hydroxyacyl-CoA dehydrogenase: CEP64_00195.
28. Acetoacetyl-CoA <=> Acetyl-CoA. 2 Acetyl-CoA <=> CoA + Acetoacetyl-CoA (R00238, EC 2.3.1.16, 2.3.1.9). Catalysed by acetyl-CoA C-acetyltransferase: CEP64_08400, CEP64_13565; acetyl-CoA acyltransferase: CEP64_00200.

[Further reactions]
Hexadecanoic acid => Palmitoyl-CoA. ATP + Hexadecanoic acid + CoA <=> AMP + Palmitoyl-CoA + Diphosphate (R01280, EC 6.2.1.3). Catalysed by long-chain-fatty-acid---CoA ligase: CEP64_00185.
Hexadecanoyl-[acp] => 3-Oxostearoyl-[acp]. Hexadecanoyl-[acp] + Malonyl-[acyl-carrier protein] <=> 3-Oxostearoyl-[acp] + Acyl-carrier protein + CO2 (R07762, EC 2.3.1.179). Catalysed by 3-oxoacyl-[acyl-carrier-protein] synthase II: fabF.
3-Oxostearoyl-[acp] => (3R)-3-Hydroxyoctadecanoyl-[acyl-carrier protein]. 3-Oxostearoyl-[acp] + NADPH + H+ <=> (3R)-3-Hydroxyoctadecanoyl-[acyl-carrier protein] + NADP+ (R07763, EC 1.1.1.100). Catalysed by 3-oxoacyl-[acyl-carrier protein] reductase: CEP64_00135, CEP64_07050, CEP64_07360.
(3R)-3-Hydroxyoctadecanoyl-[acyl-carrier protein] => (2E)-Octadecenoyl-[acp]. (3R)-3-Hydroxyoctadecanoyl-[acyl-carrier protein] <=> (2E)-Octadecenoyl-[acp] + H2O (R07764, EC 2.3.1.-, 4.2.1.-). Catalysed by 3-hydroxyacyl-[acyl-carrier-protein] dehydratase: fabZ.
(2E)-Octadecenoyl-[acp] => Octadecanoyl-[acyl-carrier protein]. (2E)-Octadecenoyl-[acp] + NADH + H+ <=> Octadecanoyl-[acyl-carrier protein] + NAD+ (R07765, EC 1.3.1.9). Catalysed by enoyl-[acyl-carrier protein] reductase I: fabI.

Name of this pathway: Fatty acid metabolism - Mammaliicoccus sciuri
KEGG pathway sscu01212
Class: Pathway map

[Modules complete in this genome]
beta-Oxidation, acyl-CoA synthesis (M00086)
Fatty acid biosynthesis, initiation (M00082)
Fatty acid biosynthesis, elongation (M00083)
